Inositol phosphate metabolism - Vibrio sp. STUT-A11
KEGG pathway vib00562
Organism: Vibrio sp. STUT-A11 (Prokaryotes > Bacteria > other Gammaproteobacteria > Vibrio)
The steps and any description are KEGG's general ones. This genome's genes are matched to them by orthology.
Only part of this genome's gene assignments is listed here.
Class: Metabolism > Carbohydrate metabolism

## Reactions
myo-Inositol <=> 2,4,6/3,5-Pentahydroxycyclohexanone. myo-Inositol + NAD+ <=> 2,4,6/3,5-Pentahydroxycyclohexanone + NADH + H+ (R01183, EC 1.1.1.18). Catalysed by myo-inositol 2-dehydrogenase / D-chiro-inositol 1-dehydrogenase: iolG_1 (VspSTUT11_40830), iolG_2 (VspSTUT11_45050).
2,4,6/3,5-Pentahydroxycyclohexanone <=> 3D-3,5/4-Trihydroxycyclohexane-1,2-dione. 2,4,6/3,5-Pentahydroxycyclohexanone <=> 3D-3,5/4-Trihydroxycyclohexane-1,2-dione + H2O (R02782, EC 4.2.1.44). Catalysed by inosose dehydratase: iolE (VspSTUT11_45060).
3D-3,5/4-Trihydroxycyclohexane-1,2-dione => 5-Deoxy-D-glucuronate. 3D-3,5/4-Trihydroxycyclohexane-1,2-dione + H2O <=> 5-Deoxy-D-glucuronate (R08603, EC 3.7.1.22). Catalysed by 3D-(3,5/4)-trihydroxycyclohexane-1,2-dione acylhydrolase (decyclizing): VspSTUT11_40760.
2-Deoxy-5-keto-D-gluconic acid => 2-Deoxy-5-keto-D-gluconic acid 6-phosphate. 2-Deoxy-5-keto-D-gluconic acid + ATP <=> 2-Deoxy-5-keto-D-gluconic acid 6-phosphate + ADP (R05661, EC 2.7.1.92). Catalysed by 5-dehydro-2-deoxygluconokinase: iolC_1 (VspSTUT11_40750), iolC_2 (VspSTUT11_40780).
3-Oxopropanoate => Acetyl-CoA. 3-Oxopropanoate + CoA + NAD+ <=> Acetyl-CoA + CO2 + NADH + H+ (R00705, EC 1.2.1.18, 1.2.1.27). Catalysed by malonate-semialdehyde dehydrogenase (acetylating) / methylmalonate-semialdehyde dehydrogenase: mmsA-1 (VspSTUT11_33030), iolA (VspSTUT11_40920), VspSTUT11_44680.
3-Oxopropanoate => Acetyl-CoA. 3-Oxopropanoate + CoA + NADP+ <=> Acetyl-CoA + CO2 + NADPH + H+ (R00706, EC 1.2.1.18). Catalysed by malonate-semialdehyde dehydrogenase (acetylating) / methylmalonate-semialdehyde dehydrogenase: mmsA-1, iolA, VspSTUT11_44680.
Glycerone phosphate => D-Glyceraldehyde 3-phosphate. D-Glyceraldehyde 3-phosphate <=> Glycerone phosphate (R01015, EC 5.3.1.1). Catalysed by triosephosphate isomerase (TIM): tpiA (VspSTUT11_27170).
1D-chiro-Inositol <=> 1-Keto-D-chiro-inositol. 1D-chiro-Inositol + NAD+ <=> 1-Keto-D-chiro-inositol + NADH + H+ (R09951, EC 1.1.1.369). Catalysed by myo-inositol 2-dehydrogenase / D-chiro-inositol 1-dehydrogenase: iolG_1, iolG_2.
